AGORA2 Staphylococcus aureus subsp aureus IS 99: Fatty acid synthesis
Organism: Staphylococcus aureus subsp aureus IS 99
124 reactions and 11 genes.

1. 2-methylpropionyl-ACPmalonyl-[acyl-carrier-protein] C-acyltransferase (decarboxylating) (3OAS2M3), EC 2.3.1.41
   2-methylpropionyl-ACP,isobutyryl-ACP + H+ + Malonyl-[acyl-carrier protein] => 4-methyl-3-oxo-pentanoyl-ACP + acyl carrier protein + CO2  (cytosol)
   Genes: IS99_RS16375 and IS99_RS16380

2. 4-methyl-3-oxo-pentanoyl-ACPNADP+ oxidoreductase (3OAR4M5), EC 1.1.1.100
   4-methyl-3-oxo-pentanoyl-ACP + H+ + NADPH <=> 4-methyl-3-hydroxy-pentanoyl-ACP + NADP+  (cytosol)
   Genes: IS99_RS18140

3. 3-methylbutanoyl-ACPmalonyl-[acyl-carrier-protein] C-acyltransferase (decarboxylating) (3OAS3M4), EC 2.3.1.41
   3-methylbutanoyl-ACP,isovaleryl-ACP + H+ + Malonyl-[acyl-carrier protein] => 5-methyl-3-oxo-hexanoyl-ACP + acyl carrier protein + CO2  (cytosol)
   Genes: IS99_RS16380 and IS99_RS16375

4. 5-methyl-3-oxo-hexanoyl-ACPNADP+ oxidoreductase (3OAR5M6), EC 1.1.1.100
   5-methyl-3-oxo-hexanoyl-ACP + H+ + NADPH <=> 5-methyl-3-hydroxy-hexanoyl-ACP + NADP+  (cytosol)
   Genes: IS99_RS18140

5. 5-methyl-3-hydroxy-hexanoyl-ACP hydro-lyase (3HAD5M6), EC 4.2.1.59
   5-methyl-3-hydroxy-hexanoyl-ACP => 5-methyl-trans-hex-2-enoyl-ACP + H2O  (cytosol)

6. 5-methyl-trans-hex-2-enoyl-ACPNAD+ oxidoreductase (A-specific) (EAR5M6x), EC 1.3.1.9
   5-methyl-trans-hex-2-enoyl-ACP + H+ + NADH => 5-methyl-hexanoyl-ACP + NAD+  (cytosol)
   Genes: IS99_RS16245

7. 5-methyl-hexanoyl-ACPmalonyl-[acyl-carrier-protein] C-acyltransferase (decarboxylating) (3OAS5M6), EC 2.3.1.41
   5-methyl-hexanoyl-ACP + H+ + Malonyl-[acyl-carrier protein] => 7-methyl-3-oxo-octanoyl-ACP + acyl carrier protein + CO2  (cytosol)
   Genes: IS99_RS16380 and IS99_RS16375

8. 7-methyl-3-oxo-octanoyl-ACPNADP+ oxidoreductase (3OAR7M8), EC 1.1.1.100
   7-methyl-3-oxo-octanoyl-ACP + H+ + NADPH <=> 7-methyl-3-hydroxy-octanoyl-ACP + NADP+  (cytosol)
   Genes: IS99_RS18140

9. 7-methyl-3-hydroxy-octanoyl-ACP hydro-lyase (3HAD7M8), EC 4.2.1.59
   7-methyl-3-hydroxy-octanoyl-ACP => 7-methyl-trans-oct-2-enoyl-ACP + H2O  (cytosol)

10. 7-methyl-trans-oct-2-enoyl-ACPNAD+ oxidoreductase (A-specific) (EAR7M8x), EC 1.3.1.9
   7-methyl-trans-oct-2-enoyl-ACP + H+ + NADH => 7-methyl-octanoyl-ACP + NAD+  (cytosol)
   Genes: IS99_RS16245

11. 7-methyl-octanoyl-ACPmalonyl-[acyl-carrier-protein] C-acyltransferase (decarboxylating) (3OAS7M8), EC 2.3.1.41
   7-methyl-octanoyl-ACP + H+ + Malonyl-[acyl-carrier protein] => 9-methyl-3-oxo-decanoyl-ACP + acyl carrier protein + CO2  (cytosol)
   Genes: IS99_RS16375 and IS99_RS16380

12. 9-methyl-3-oxo-decanoyl-ACPNADP+ oxidoreductase (3OAR9M10), EC 1.1.1.100
   9-methyl-3-oxo-decanoyl-ACP + H+ + NADPH <=> 9-methyl-3-hydroxy-decanoyl-ACP + NADP+  (cytosol)
   Genes: IS99_RS18140

13. 9-methyl-3-hydroxy-decanoyl-ACP hydro-lyase (3HAD9M10), EC 4.2.1.59
   9-methyl-3-hydroxy-decanoyl-ACP => 9-methyl-trans-dec-2-enoyl-ACP + H2O  (cytosol)

14. 9-methyl-trans-dec-2-enoyl-ACPNAD+ oxidoreductase (A-specific) (EAR9M10x), EC 1.3.1.9
   9-methyl-trans-dec-2-enoyl-ACP + H+ + NADH => 9-methyl-decanoyl-ACP + NAD+  (cytosol)
   Genes: IS99_RS16245

15. 9-methyl-decanoyl-ACPmalonyl-[acyl-carrier-protein] C-acyltransferase (decarboxylating) (3OAS9M10), EC 2.3.1.41
   9-methyl-decanoyl-ACP + H+ + Malonyl-[acyl-carrier protein] => 11-methyl-3-oxo-dodecanoyl-ACP + acyl carrier protein + CO2  (cytosol)
   Genes: IS99_RS16380 and IS99_RS16375

16. 11-methyl-3-oxo-dodecanoyl-ACPNADP+ oxidoreductase (3OAR11M12), EC 1.1.1.100
   11-methyl-3-oxo-dodecanoyl-ACP + H+ + NADPH <=> 11-methyl-3-hydroxy-dodecanoyl-ACP + NADP+  (cytosol)
   Genes: IS99_RS18140

17. 11-methyl-3-hydroxy-dodecanoyl-ACP hydro-lyase (3HAD11M12), EC 4.2.1.59
   11-methyl-3-hydroxy-dodecanoyl-ACP => 11-methyl-trans-dodec-2-enoyl-ACP + H2O  (cytosol)

18. 11-methyl-trans-dodec-2-enoyl-ACPNAD+ oxidoreductase (A-specific) (EAR11M12x), EC 1.3.1.9
   11-methyl-trans-dodec-2-enoyl-ACP + H+ + NADH => 11-methyl-dodecanoyl-ACP + NAD+  (cytosol)
   Genes: IS99_RS16245

19. 11-methyl-dodecanoyl-ACPmalonyl-[acyl-carrier-protein] C-acyltransferase (decarboxylating) (3OAS11M12), EC 2.3.1.41
   11-methyl-dodecanoyl-ACP + H+ + Malonyl-[acyl-carrier protein] => 13-methyl-3-oxo-tetra-decanoyl-ACP + acyl carrier protein + CO2  (cytosol)
   Genes: IS99_RS16380 and IS99_RS16375

20. 13-methyl-3-oxo-tetra-decanoyl-ACPNADP+ oxidoreductase (3OAR13M14), EC 1.1.1.100
   13-methyl-3-oxo-tetra-decanoyl-ACP + H+ + NADPH <=> 13-methyl-3-hydroxy-tetra-decanoyl-ACP + NADP+  (cytosol)
   Genes: IS99_RS18140

21. 13-methyl-3-hydroxy-tetra-decanoyl-ACP hydro-lyase (3HAD13M14), EC 4.2.1.59
   13-methyl-3-hydroxy-tetra-decanoyl-ACP => 13-methyl-trans-tetra-dec-2-enoyl-ACP + H2O  (cytosol)

22. 13-methyl-trans-tetra-dec-2-enoyl-ACPNAD+ oxidoreductase (A-specific) (EAR13M14x), EC 1.3.1.9
   13-methyl-trans-tetra-dec-2-enoyl-ACP + H+ + NADH => 13-methyl-tetra-decanoyl-ACP + NAD+  (cytosol)
   Genes: IS99_RS16245

23. 13-methyl-tetra-decanoyl-ACPmalonyl-[acyl-carrier-protein] C-acyltransferase (decarboxylating) (3OAS13M14), EC 2.3.1.41
   13-methyl-tetra-decanoyl-ACP + H+ + Malonyl-[acyl-carrier protein] => 15-methyl-3-oxo-hexa-decanoyl-ACP + acyl carrier protein + CO2  (cytosol)
   Genes: IS99_RS16380 and IS99_RS16375

24. 15-methyl-3-oxo-hexa-decanoyl-ACPNADP+ oxidoreductase (3OAR15M16), EC 1.1.1.100
   15-methyl-3-oxo-hexa-decanoyl-ACP + H+ + NADPH <=> 15-methyl-3-hydroxy-hexa-decanoyl-ACP + NADP+  (cytosol)
   Genes: IS99_RS18140

25. 15-methyl-3-hydroxy-hexa-decanoyl-ACP hydro-lyase (3HAD15M16), EC 4.2.1.59
   15-methyl-3-hydroxy-hexa-decanoyl-ACP => 15-methyl-trans-hexa-dec-2-enoyl-ACP + H2O  (cytosol)

26. 15-methyl-trans-hexa-dec-2-enoyl-ACPNAD+ oxidoreductase (A-specific) (EAR15M16x), EC 1.3.1.9
   15-methyl-trans-hexa-dec-2-enoyl-ACP + H+ + NADH => 15-methyl-hexa-decanoyl-ACP + NAD+  (cytosol)
   Genes: IS99_RS16245

27. 4-methyl-3-oxo-hexanoyl-ACPmalonyl-[acyl-carrier-protein] C-acyltransferase (decarboxylating) (3OAS4M3O6), EC 2.3.1.41
   2-methylbutanoyl-ACP,2-methylbutyryl-ACP + H+ + Malonyl-[acyl-carrier protein] => 4-methyl-3-oxo-hexanoyl-ACP + acyl carrier protein + CO2  (cytosol)
   Genes: IS99_RS16380 and IS99_RS16375

28. 4-methyl-3-oxo-hexanoyl-ACPNADP+ oxidoreductase (3OAR4M6), EC 1.1.1.100
   4-methyl-3-oxo-hexanoyl-ACP + H+ + NADPH <=> 4-methyl-3-hydroxy-hexanoyl-ACP + NADP+  (cytosol)
   Genes: IS99_RS18140

29. 4-methyl-3-hydroxy-hexanoyl-ACP hydro-lyase (3HAD4M6), EC 4.2.1.59
   4-methyl-3-hydroxy-hexanoyl-ACP => 4-methyl-trans-hex-2-enoyl-ACP + H2O  (cytosol)

30. 4-methyl-trans-hex-2-enoyl-ACPNAD+ oxidoreductase (A-specific) (EAR4M6x), EC 1.3.1.9
   4-methyl-trans-hex-2-enoyl-ACP + H+ + NADH => 4-methyl-hexanoyl-ACP + NAD+  (cytosol)
   Genes: IS99_RS16245

31. 4-methyl-hexanoyl-ACPmalonyl-[acyl-carrier-protein] C-acyltransferase (decarboxylating) (3OAS4M6), EC 2.3.1.41
   4-methyl-hexanoyl-ACP + H+ + Malonyl-[acyl-carrier protein] => 6-methyl-3-oxo-octanoyl-ACP + acyl carrier protein + CO2  (cytosol)
   Genes: IS99_RS16380 and IS99_RS16375

32. 6-methyl-3-oxo-octanoyl-ACPNADP+ oxidoreductase (3OAR6M8), EC 1.1.1.100
   6-methyl-3-oxo-octanoyl-ACP + H+ + NADPH <=> 6-methyl-3-hydroxy-octanoyl-ACP + NADP+  (cytosol)
   Genes: IS99_RS18140

33. 6-methyl-3-hydroxy-octanoyl-ACP hydro-lyase (3HAD6M8), EC 4.2.1.59
   6-methyl-3-hydroxy-octanoyl-ACP => 6-methyl-trans-oct-2-enoyl-ACP + H2O  (cytosol)

34. 6-methyl-trans-oct-2-enoyl-ACPNAD+ oxidoreductase (A-specific) (EAR6M8x), EC 1.3.1.9
   6-methyl-trans-oct-2-enoyl-ACP + H+ + NADH => 6-methyl-octanoyl-ACP + NAD+  (cytosol)
   Genes: IS99_RS16245

35. 6-methyl-octanoyl-ACPmalonyl-[acyl-carrier-protein] C-acyltransferase (decarboxylating) (3OAS6M8), EC 2.3.1.41
   6-methyl-octanoyl-ACP + H+ + Malonyl-[acyl-carrier protein] => 8-methyl-3-oxo-decanoyl-ACP + acyl carrier protein + CO2  (cytosol)
   Genes: IS99_RS16380 and IS99_RS16375

36. 8-methyl-3-oxo-decanoyl-ACPNADP+ oxidoreductase (3OAR8M10), EC 1.1.1.100
   8-methyl-3-oxo-decanoyl-ACP + H+ + NADPH <=> 8-methyl-3-hydroxy-decanoyl-ACP + NADP+  (cytosol)
   Genes: IS99_RS18140

37. 8-methyl-3-hydroxy-decanoyl-ACP hydro-lyase (3HAD8M10), EC 4.2.1.59
   8-methyl-3-hydroxy-decanoyl-ACP => 8-methyl-trans-dec-2-enoyl-ACP + H2O  (cytosol)

38. 8-methyl-trans-dec-2-enoyl-ACPNAD+ oxidoreductase (A-specific) (EAR8M10x), EC 1.3.1.9
   8-methyl-trans-dec-2-enoyl-ACP + H+ + NADH => 8-methyl-decanoyl-ACP + NAD+  (cytosol)
   Genes: IS99_RS16245

39. 8-methyl-decanoyl-ACPmalonyl-[acyl-carrier-protein] C-acyltransferase (decarboxylating) (3OAS8M10), EC 2.3.1.41
   8-methyl-decanoyl-ACP + H+ + Malonyl-[acyl-carrier protein] => 10-methyl-3-oxo-dodecanoyl-ACP + acyl carrier protein + CO2  (cytosol)
   Genes: IS99_RS16380 and IS99_RS16375

40. 10-methyl-3-oxo-dodecanoyl-ACPNADP+ oxidoreductase (3OAR10M12), EC 1.1.1.100
   10-methyl-3-oxo-dodecanoyl-ACP + H+ + NADPH <=> 10-methyl-3-hydroxy-dodecanoyl-ACP + NADP+  (cytosol)
   Genes: IS99_RS18140

41. 10-methyl-3-hydroxy-dodecanoyl-ACP hydro-lyase (3HAD10M12), EC 4.2.1.59
   10-methyl-3-hydroxy-dodecanoyl-ACP => 10-methyl-trans-dodec-2-enoyl-ACP + H2O  (cytosol)

42. 10-methyl-trans-dodec-2-enoyl-ACPNAD+ oxidoreductase (A-specific) (EAR10M12x), EC 1.3.1.9
   10-methyl-trans-dodec-2-enoyl-ACP + H+ + NADH => 10-methyl-dodecanoyl-ACP + NAD+  (cytosol)
   Genes: IS99_RS16245

43. 10-methyl-dodecanoyl-ACPmalonyl-[acyl-carrier-protein] C-acyltransferase (decarboxylating) (3OAS10M12), EC 2.3.1.41
   10-methyl-dodecanoyl-ACP + H+ + Malonyl-[acyl-carrier protein] => 12-methyl-3-oxo-tetra-decanoyl-ACP + acyl carrier protein + CO2  (cytosol)
   Genes: IS99_RS16375 and IS99_RS16380

44. 12-methyl-3-oxo-tetra-decanoyl-ACPNADP+ oxidoreductase (3OAR12M14), EC 1.1.1.100
   12-methyl-3-oxo-tetra-decanoyl-ACP + H+ + NADPH <=> 12-methyl-3-hydroxy-tetra-decanoyl-ACP + NADP+  (cytosol)
   Genes: IS99_RS18140

45. 12-methyl-3-hydroxy-tetra-decanoyl-ACP hydro-lyase (3HAD12M14), EC 4.2.1.59
   12-methyl-3-hydroxy-tetra-decanoyl-ACP => 12-methyl-trans-tetra-dec-2-enoyl-ACP + H2O  (cytosol)

46. 12-methyl-trans-tetra-dec-2-enoyl-ACPNAD+ oxidoreductase (A-specific) (EAR12M14x), EC 1.3.1.9
   12-methyl-trans-tetra-dec-2-enoyl-ACP + H+ + NADH => 12-methyl-tetra-decanoyl-ACP + NAD+  (cytosol)
   Genes: IS99_RS16245

47. 12-methyl-tetra-decanoyl-ACPmalonyl-[acyl-carrier-protein] C-acyltransferase (decarboxylating) (3OAS12M14), EC 2.3.1.41
   12-methyl-tetra-decanoyl-ACP + H+ + Malonyl-[acyl-carrier protein] => 14-methyl-3-oxo-hexa-decanoyl-ACP + acyl carrier protein + CO2  (cytosol)
   Genes: IS99_RS16375 and IS99_RS16380

48. 14-methyl-3-oxo-hexa-decanoyl-ACPNADP+ oxidoreductase (3OAR14M16), EC 1.1.1.100
   14-methyl-3-oxo-hexa-decanoyl-ACP + H+ + NADPH <=> 14-methyl-3-hydroxy-hexa-decanoyl-ACP + NADP+  (cytosol)
   Genes: IS99_RS18140

49. 14-methyl-3-hydroxy-hexa-decanoyl-ACP hydro-lyase (3HAD14M16), EC 4.2.1.59
   14-methyl-3-hydroxy-hexa-decanoyl-ACP => 14-methyl-trans-hexa-dec-2-enoyl-ACP + H2O  (cytosol)

50. 14-methyl-trans-hexa-dec-2-enoyl-ACPNAD+ oxidoreductase (A-specific) (EAR14M16x), EC 1.3.1.9
   14-methyl-trans-hexa-dec-2-enoyl-ACP + H+ + NADH => 14-methyl-hexa-decanoyl-ACP + NAD+  (cytosol)
   Genes: IS99_RS16245

51. acyl-CoA dehydrogenase (octanoyl-CoA), reversed (ACOAD3rev), EC 1.3.8.7, 1.3.8.8
   H+ + NADH + trans-Oct-2-enoyl-CoA => NAD+ + Octanoyl-CoA (n-C8:0CoA)  (cytosol)
   Genes: IS99_RS11955 or IS99_RS07315

52. acyl-CoA dehydrogenase (decanoyl-CoA), reversed (ACOAD4rev), EC 1.3.8.7, 1.3.8.8
   trans-Dec-2-enoyl-CoA + H+ + NADH => Decanoyl-CoA (n-C10:0CoA) + NAD+  (cytosol)
   Genes: IS99_RS07315 or IS99_RS11955

53. acyl-CoA dehydrogenase (dodecanoyl-CoA), reversed (ACOAD5rev), EC 1.3.8.7, 1.3.8.8
   trans-Dodec-2-enoyl-CoA + H+ + NADH => Dodecanoyl-CoA (n-C12:0CoA) + NAD+  (cytosol)
   Genes: IS99_RS11955 or IS99_RS07315

54. acyl-CoA dehydrogenase (tetradecanoyl-CoA), reversed (ACOAD6rev), EC 1.3.8.7, 1.3.8.8
   H+ + NADH + trans-Tetradec-2-enoyl-CoA => NAD+ + Tetradecanoyl-CoA (n-C14:0CoA)  (cytosol)
   Genes: IS99_RS11955 or IS99_RS07315

55. acyl-CoA dehydrogenase (hexadecanoyl-CoA), irreversible (ACOAD7i), EC 1.3.8.7, 1.3.8.8
   H+ + trans-Hexadec-2-enoyl-CoA + NADH => NAD+ + Palmitoyl-CoA (n-C16:0CoA)  (cytosol)
   Genes: IS99_RS07315 or IS99_RS11955

56. 10-methyl-trans-undec-2-enoyl-ACPNAD+ oxidoreductase (A-specific) (EAR10M11x), EC 1.3.1.9
   10-methyl-trans-undec-2-enoyl-ACP + H+ + NADH => 10-methyl-undecanoyl-ACP + NAD+  (cytosol)
   Genes: IS99_RS16245

57. 10-methyl-undecanoyl-ACPmalonyl-[acyl-carrier-protein] C-acyltransferase (decarboxylating) (3OAS10M11), EC 2.3.1.41
   10-methyl-undecanoyl-ACP + H+ + Malonyl-[acyl-carrier protein] => 12-methyl-3-oxo-tridecanoyl-ACP + acyl carrier protein + CO2  (cytosol)
   Genes: IS99_RS16380 and IS99_RS16375

58. 12-methyl-3-oxo-tridecanoyl-ACPNADP+ oxidoreductase (3OAR12M13), EC 1.1.1.100
   12-methyl-3-oxo-tridecanoyl-ACP + H+ + NADPH <=> 12-methyl-3-hydroxy-tridecanoyl-ACP + NADP+  (cytosol)
   Genes: IS99_RS18140

59. 12-methyl-trans-tridec-2-enoyl-ACPNAD+ oxidoreductase (A-specific) (EAR12M13x), EC 1.3.1.9
   12-methyl-trans-tridec-2-enoyl-ACP + H+ + NADH => 12-methyl-tridecanoyl-ACP + NAD+  (cytosol)
   Genes: IS99_RS16245

60. 12-methyl-tridecanoyl-ACPmalonyl-[acyl-carrier-protein] C-acyltransferase (decarboxylating) (3OAS12M13), EC 2.3.1.41
   12-methyl-tridecanoyl-ACP + H+ + Malonyl-[acyl-carrier protein] => 14-methyl-3-oxo-pentadecanoyl-ACP + acyl carrier protein + CO2  (cytosol)
   Genes: IS99_RS16375 and IS99_RS16380

61. 14-methyl-3-oxo-pentadecanoyl-ACPNADP+ oxidoreductase (3OAR14M15), EC 1.1.1.100
   14-methyl-3-oxo-pentadecanoyl-ACP + H+ + NADPH <=> 14-methyl-3-hydroxy-pentadecanoyl-ACP + NADP+  (cytosol)
   Genes: IS99_RS18140

62. 14-methyl-trans-pentadec-2-enoyl-ACPNAD+ oxidoreductase (A-specific) (EAR14M15x), EC 1.3.1.9
   14-methyl-trans-pentadec-2-enoyl-ACP + H+ + NADH => 14-methyl-pentadecanoyl-ACP + NAD+  (cytosol)
   Genes: IS99_RS16245

63. 4-methyl-trans-pent-2-enoyl-ACPNAD+ oxidoreductase (A-specific) (EAR4M5x), EC 1.3.1.9
   4-methyl-trans-pent-2-enoyl-ACP + H+ + NADH => 4-methyl-pentanoyl-ACP + NAD+  (cytosol)
   Genes: IS99_RS16245

64. 4-methyl-pentanoyl-ACPmalonyl-[acyl-carrier-protein] C-acyltransferase (decarboxylating) (3OAS4M5), EC 2.3.1.41
   4-methyl-pentanoyl-ACP + H+ + Malonyl-[acyl-carrier protein] => 6-methyl-3-oxo-heptanoyl-ACP + acyl carrier protein + CO2  (cytosol)
   Genes: IS99_RS16380 and IS99_RS16375

65. 6-methyl-3-oxo-heptanoyl-ACPNADP+ oxidoreductase (3OAR6M7), EC 1.1.1.100
   6-methyl-3-oxo-heptanoyl-ACP + H+ + NADPH <=> 6-methyl-3-hydroxy-heptanoyl-ACP + NADP+  (cytosol)
   Genes: IS99_RS18140

66. 6-methyl-trans-hept-2-enoyl-ACPNAD+ oxidoreductase (A-specific) (EAR6M7x), EC 1.3.1.9
   6-methyl-trans-hept-2-enoyl-ACP + H+ + NADH => 6-methyl-heptanoyl-ACP + NAD+  (cytosol)
   Genes: IS99_RS16245

67. 6-methyl-heptanoyl-ACPmalonyl-[acyl-carrier-protein] C-acyltransferase (decarboxylating) (3OAS6M7), EC 2.3.1.41
   6-methyl-heptanoyl-ACP + H+ + Malonyl-[acyl-carrier protein] => 8-methyl-3-oxo-nonanoyl-ACP + acyl carrier protein + CO2  (cytosol)
   Genes: IS99_RS16375 and IS99_RS16380

68. 8-methyl-3-oxo-nonanoyl-ACPNADP+ oxidoreductase (3OAR8M9), EC 1.1.1.100
   8-methyl-3-oxo-nonanoyl-ACP + H+ + NADPH <=> 8-methyl-3-hydroxy-nonanoyl-ACP + NADP+  (cytosol)
   Genes: IS99_RS18140

69. 8-methyl-trans-non-2-enoyl-ACPNAD+ oxidoreductase (A-specific) (EAR8M9x), EC 1.3.1.9
   8-methyl-trans-non-2-enoyl-ACP + H+ + NADH => 8-methyl-nonanoyl-ACP + NAD+  (cytosol)
   Genes: IS99_RS16245

70. 8-methyl-nonanoyl-ACPmalonyl-[acyl-carrier-protein] C-acyltransferase (decarboxylating) (3OAS8M9), EC 2.3.1.41
   8-methyl-nonanoyl-ACP + H+ + Malonyl-[acyl-carrier protein] => 10-methyl-3-oxo-undecanoyl-ACP + acyl carrier protein + CO2  (cytosol)
   Genes: IS99_RS16375 and IS99_RS16380

71. 10-methyl-3-oxo-undecanoyl-ACPNADP+ oxidoreductase (3OAR10M11), EC 1.1.1.100
   10-methyl-3-oxo-undecanoyl-ACP + H+ + NADPH <=> 10-methyl-3-hydroxy-undecanoyl-ACP + NADP+  (cytosol)
   Genes: IS99_RS18140

72. 2-Methylprop-2-enoyl-CoA (2-Methylbut-2-enoyl-CoA) (ECOAH9), EC 4.2.1.17
   2-methylcrotonoyl-CoA(4-) + H2O <=> (2S,3S)-3-hydroxy-2-methylbutanoyl-CoA(4-)  (cytosol)
   Genes: IS99_RS07030

73. 3-hydroxyacyl-CoA dehydrogenase (2-Methylacetoacetyl-CoA) (HACD9), EC 1.1.1.35
   (2S,3S)-3-hydroxy-2-methylbutanoyl-CoA(4-) + NAD+ <=> 2-methylacetoacetyl-CoA(4-) + H+ + NADH  (cytosol)
   Genes: (IS99_RS12275 or IS99_RS07030) and IS99_RS07030

74. Fatty-Acid- Coenzyme A Ligase (Tetradecanoate) (FACOAL140i), EC 6.2.1.3
   ATP + CoA + tetradecanoate (n-C14:0) => AMP + Diphosphate + Tetradecanoyl-CoA (n-C14:0CoA)  (cytosol)
   Genes: IS99_RS07300 or IS99_RS16985 or IS99_RS07020

75. C160 Fatty Acid Activation (FACOAL160i), EC 6.2.1.3
   ATP + CoA + Hexadecanoate (n-C16:0) => AMP + Palmitoyl-CoA (n-C16:0CoA) + Diphosphate  (cytosol)
   Genes: IS99_RS07020 or IS99_RS16985 or IS99_RS07300

76. Fatty-Acid- Coenzyme A Ligase (Hexadecenoate) (FACOAL161)
   ATP + CoA + Hexadecenoate (n-C16:1) <=> AMP + Hexadecenoyl-CoA (n-C16:1CoA) + Diphosphate  (cytosol)
   Genes: IS99_RS07020 or IS99_RS16985 or IS99_RS07300

77. C180 Fatty Acid Activation (FACOAL180i), EC 6.2.1.3
   ATP + CoA + octadecanoate (n-C18:0) => AMP + Diphosphate + Stearoyl-CoA (n-C18:0CoA)  (cytosol)
   Genes: IS99_RS07020 or IS99_RS07300 or IS99_RS16985

78. C181 Fatty Acid Activation (FACOAL181i), EC 6.2.1.3
   ATP + CoA + octadecenoate (n-C18:1) => AMP + Octadecenoyl-CoA (n-C18:1CoA) + Diphosphate  (cytosol)
   Genes: IS99_RS16985 or IS99_RS07300 or IS99_RS07020

79. fatty-acid--CoA ligase (ANTEISO15) (FACOALAI15), EC 6.2.1.3
   ATP + CoA + Fatty acid (Anteiso-C15:0) <=> fa4coa,Anteiso-C15:0 CoA Anteisopentadecanoyl-CoA + AMP + Diphosphate  (cytosol)
   Genes: IS99_RS07020 or IS99_RS16985 or IS99_RS07300

80. fatty-acid--CoA ligase (ANTEISO17) (FACOALAI17), EC 6.2.1.3
   ATP + CoA + Fatty acid (Anteiso-C17:0) <=> fa12coa,Anteiso-C17:0 CoA Anteisoheptadecanoyl-CoA + AMP + Diphosphate  (cytosol)
   Genes: IS99_RS07020 or IS99_RS07300 or IS99_RS16985

81. fatty-acid--CoA ligase (ISO14) (FACOALI14), EC 6.2.1.3
   ATP + CoA + Fatty acid (Iso-C14:0) <=> AMP + fa1coa,Iso-C14:0 CoA Isotetradecanoyl-CoA + Diphosphate  (cytosol)
   Genes: IS99_RS07020 or IS99_RS16985 or IS99_RS07300

82. fatty-acid--CoA ligase (ISO15) (FACOALI15), EC 6.2.1.3
   ATP + CoA + Fatty acid (Iso-C15:0) <=> AMP + fa3coa,Iso-C15:0 CoA Isopentadecanoyl-CoA + Diphosphate  (cytosol)
   Genes: IS99_RS07300 or IS99_RS16985 or IS99_RS07020

83. fatty-acid--CoA ligase (ISO16) (FACOALI16), EC 6.2.1.3
   ATP + CoA + Fatty acid (iso-C16:0) <=> AMP + fa6coa,Iso-C16:0 CoA Isohexadecanoyl-CoA + Diphosphate  (cytosol)
   Genes: IS99_RS07020 or IS99_RS16985 or IS99_RS07300

84. fatty-acid--CoA ligase (ISO17) (FACOALI17), EC 6.2.1.3
   ATP + CoA + Fatty acid (Iso-C17:0) <=> AMP + fa11coa, Iso-C17:0 CoA Isoheptadecanoyl-CoA + Diphosphate  (cytosol)
   Genes: IS99_RS16985 or IS99_RS07300 or IS99_RS07020

85. 3-hydroxyacyl-CoA dehydrogenase (acetoacetyl-CoA) (HACD1), EC 1.1.1.35
   Acetoacetyl-CoA + H+ + NADH <=> (S)-3-hydroxybutanoyl-CoA(4-) + NAD+  (cytosol)
   Genes: (IS99_RS07030 or IS99_RS12275) and IS99_RS07030

86. 3-hydroxyacyl-CoA dehydrogenase (3-oxohexanoyl-CoA) (HACD2), EC 1.1.1.35
   3-Oxohexanoyl-CoA + H+ + NADH <=> (S)-3-Hydroxyhexanoyl-CoA + NAD+  (cytosol)
   Genes: IS99_RS07030 and (IS99_RS12275 or IS99_RS07030)

87. 3-hydroxyacyl-CoA dehydrogenase (3-oxooctanoyl-CoA) (HACD3), EC 1.1.1.35
   3-Oxooctanoyl-CoA + H+ + NADH <=> (S)-3-Hydroxyoctanoyl-CoA + NAD+  (cytosol)
   Genes: IS99_RS07030 and (IS99_RS12275 or IS99_RS07030)

88. 3-hydroxyacyl-CoA dehydrogenase (3-oxodecanoyl-CoA) (HACD4), EC 1.1.1.35
   3-Oxodecanoyl-CoA + H+ + NADH <=> (S)-3-Hydroxydecanoyl-CoA + NAD+  (cytosol)
   Genes: IS99_RS07030 and (IS99_RS07030 or IS99_RS12275)

89. 3-hydroxyacyl-CoA dehydrogenase (3-oxododecanoyl-CoA) (HACD5), EC 1.1.1.35
   3-Oxododecanoyl-CoA + H+ + NADH <=> (S)-3-Hydroxydodecanoyl-CoA + NAD+  (cytosol)
   Genes: IS99_RS07030 and (IS99_RS12275 or IS99_RS07030)

90. 3-hydroxyacyl-CoA dehydrogenase (3-oxotetradecanoyl-CoA) (HACD6), EC 1.1.1.35
   3-Oxotetradecanoyl-CoA + H+ + NADH <=> (S)-3-Hydroxytetradecanoyl-CoA + NAD+  (cytosol)
   Genes: (IS99_RS12275 or IS99_RS07030) and IS99_RS07030

91. 3-hydroxyacyl-CoA dehydrogenase (3-oxohexadecanoyl-CoA) (HACD7), EC 1.1.1.35
   3-oxopalmitoyl-CoA(4-) + H+ + NADH <=> (S)-3-Hydroxyhexadecanoyl-CoA + NAD+  (cytosol)
   Genes: IS99_RS07030 and (IS99_RS12275 or IS99_RS07030)

92. 3-hydroxyadipyl-CoA dehydrogenase (NADH) (HADPCOADH3), EC 1.1.1.35
   (3S)-3-Hydroxyadipyl-CoA + NAD+ => H+ + NADH + 3-Oxoadipyl-CoA  (cytosol)
   Genes: (IS99_RS07030 or IS99_RS12275) and IS99_RS07030

93. beta-ketoacyl-ACP synthase (KAS14), EC 2.3.1.41
   Acetyl-ACP + H+ + Malonyl-[acyl-carrier protein] => acyl carrier protein + Acetoacetyl-ACP + CO2  (cytosol)
   Genes: IS99_RS16375 and IS99_RS16380

94. 3-oxoacyl-[acyl-carrier-protein] reductase (n-C4:0) (3OAR40), EC 1.1.1.100
   Acetoacetyl-ACP + H+ + NADPH <=> (3R)-3-Hydroxyacyl-[acyl-carrier protein] + NADP+  (cytosol)
   Genes: IS99_RS18140

95. 3-hydroxyacyl-[acyl-carrier-protein] dehydratase (n-C4:0) (3HAD40), EC 4.2.1.59
   (3R)-3-Hydroxyacyl-[acyl-carrier protein] => But-2-enoyl-[acyl-carrier protein] + H2O  (cytosol)

96. enoyl-[acyl-carrier-protein] reductase (NADH) (n-C4:0) (EAR40x), EC 1.3.1.9
   But-2-enoyl-[acyl-carrier protein] + H+ + NADH => Butyryl-ACP (n-C4:0ACP) + NAD+  (cytosol)
   Genes: IS99_RS16245

97. 3-oxoacyl-[acyl-carrier-protein] synthase (n-C6:0) (3OAS60), EC 2.3.1.41
   Butyryl-ACP (n-C4:0ACP) + H+ + Malonyl-[acyl-carrier protein] => 3-Oxohexanoyl-[acyl-carrier protein] + acyl carrier protein + CO2  (cytosol)
   Genes: IS99_RS16380 and IS99_RS16375

98. 3-oxoacyl-[acyl-carrier-protein] reductase (n-C6:0) (3OAR60), EC 1.1.1.100
   3-Oxohexanoyl-[acyl-carrier protein] + H+ + NADPH <=> (R)-3-Hydroxyhexanoyl-[acyl-carrier protein] + NADP+  (cytosol)
   Genes: IS99_RS18140

99. 3-hydroxyacyl-[acyl-carrier-protein] dehydratase (n-C6:0) (3HAD60), EC 4.2.1.59
   (R)-3-Hydroxyhexanoyl-[acyl-carrier protein] => H2O + trans-Hex-2-enoyl-[acyl-carrier protein]  (cytosol)

100. enoyl-[acyl-carrier-protein] reductase (NADH) (n-C6:0) (EAR60x), EC 1.3.1.9
   H+ + NADH + trans-Hex-2-enoyl-[acyl-carrier protein] => Hexanoyl-ACP (n-C6:0ACP) + NAD+  (cytosol)
   Genes: IS99_RS16245

101. 3-oxoacyl-[acyl-carrier-protein] synthase (n-C8:0) (3OAS80), EC 2.3.1.41
   H+ + Hexanoyl-ACP (n-C6:0ACP) + Malonyl-[acyl-carrier protein] => 3-Oxooctanoyl-[acyl-carrier protein] + acyl carrier protein + CO2  (cytosol)
   Genes: IS99_RS16375 and IS99_RS16380

102. 3-oxoacyl-[acyl-carrier-protein] reductase (n-C8:0) (3OAR80), EC 1.1.1.100
   3-Oxooctanoyl-[acyl-carrier protein] + H+ + NADPH <=> (R)-3-Hydroxyoctanoyl-[acyl-carrier protein] + NADP+  (cytosol)
   Genes: IS99_RS18140

103. 3-hydroxyacyl-[acyl-carrier-protein] dehydratase (n-C8:0) (3HAD80), EC 4.2.1.59
   (R)-3-Hydroxyoctanoyl-[acyl-carrier protein] => H2O + trans-Oct-2-enoyl-[acyl-carrier protein]  (cytosol)

104. enoyl-[acyl-carrier-protein] reductase (NADH) (n-C8:0) (EAR80x), EC 1.3.1.9
   H+ + NADH + trans-Oct-2-enoyl-[acyl-carrier protein] => NAD+ + Octanoyl-ACP (n-C8:0ACP)  (cytosol)
   Genes: IS99_RS16245

105. 3-oxoacyl-[acyl-carrier-protein] synthase (n-C10:0) (3OAS100), EC 2.3.1.41
   H+ + Malonyl-[acyl-carrier protein] + Octanoyl-ACP (n-C8:0ACP) => 3-Oxodecanoyl-[acyl-carrier protein] + acyl carrier protein + CO2  (cytosol)
   Genes: IS99_RS16375 and IS99_RS16380

106. 3-oxoacyl-[acyl-carrier-protein] reductase (n-C10:0) (3OAR100), EC 1.1.1.100
   3-Oxodecanoyl-[acyl-carrier protein] + H+ + NADPH <=> (R)-3-Hydroxydecanoyl-[acyl-carrier protein] + NADP+  (cytosol)
   Genes: IS99_RS18140

107. 3-hydroxyacyl-[acyl-carrier-protein] dehydratase (n-C10:0) (3HAD100), EC 4.2.1.59
   (R)-3-Hydroxydecanoyl-[acyl-carrier protein] => H2O + trans-Dec-2-enoyl-[acyl-carrier protein]  (cytosol)

108. enoyl-[acyl-carrier-protein] reductase (NADH) (n-C10:0) (EAR100x), EC 1.3.1.9
   H+ + NADH + trans-Dec-2-enoyl-[acyl-carrier protein] => Decanoyl-ACP (n-C10:0ACP) + NAD+  (cytosol)
   Genes: IS99_RS16245

109. 3-oxoacyl-[acyl-carrier-protein] synthase (n-C12:0) (3OAS120), EC 2.3.1.41
   Decanoyl-ACP (n-C10:0ACP) + H+ + Malonyl-[acyl-carrier protein] => 3-Oxododecanoyl-[acyl-carrier protein] + acyl carrier protein + CO2  (cytosol)
   Genes: IS99_RS16375 and IS99_RS16380

110. 3-oxoacyl-[acyl-carrier-protein] reductase (n-C12:0) (3OAR120), EC 1.1.1.100
   3-Oxododecanoyl-[acyl-carrier protein] + H+ + NADPH <=> (R)-3-Hydroxydodecanoyl-[acyl-carrier protein] + NADP+  (cytosol)
   Genes: IS99_RS18140

111. 3-hydroxyacyl-[acyl-carrier-protein] dehydratase (n-C12:0) (3HAD120), EC 4.2.1.59
   (R)-3-Hydroxydodecanoyl-[acyl-carrier protein] => H2O + trans-Dodec-2-enoyl-[acyl-carrier protein]  (cytosol)

112. enoyl-[acyl-carrier-protein] reductase (NADH) (n-C12:0) (EAR120x), EC 1.3.1.9
   H+ + NADH + trans-Dodec-2-enoyl-[acyl-carrier protein] => Dodecanoyl-ACP (n-C12:0ACP) + NAD+  (cytosol)
   Genes: IS99_RS16245

113. 3-oxoacyl-[acyl-carrier-protein] synthase (n-C14:0) (3OAS140), EC 2.3.1.41
   Dodecanoyl-ACP (n-C12:0ACP) + H+ + Malonyl-[acyl-carrier protein] => 3-Oxotetradecanoyl-[acyl-carrier protein] + acyl carrier protein + CO2  (cytosol)
   Genes: IS99_RS16380 and IS99_RS16375

114. 3-oxoacyl-[acyl-carrier-protein] reductase (n-C14:0) (3OAR140), EC 1.1.1.100
   3-Oxotetradecanoyl-[acyl-carrier protein] + H+ + NADPH <=> (R)-3-Hydroxytetradecanoyl-[acyl-carrier protein] + NADP+  (cytosol)
   Genes: IS99_RS18140

115. 3-hydroxyacyl-[acyl-carrier-protein] dehydratase (n-C14:0) (3HAD140), EC 4.2.1.59
   (R)-3-Hydroxytetradecanoyl-[acyl-carrier protein] => H2O + trans-Tetradec-2-enoyl-[acyl-carrier protein]  (cytosol)

116. enoyl-[acyl-carrier-protein] reductase (NADH) (n-C14:0) (EAR140x), EC 1.3.1.9
   H+ + NADH + trans-Tetradec-2-enoyl-[acyl-carrier protein] => Myristoyl-ACP (n-C14:0ACP) + NAD+  (cytosol)
   Genes: IS99_RS16245

117. 3-oxoacyl-[acyl-carrier-protein] synthase (n-C16:0) (3OAS160), EC 2.3.1.41
   H+ + Malonyl-[acyl-carrier protein] + Myristoyl-ACP (n-C14:0ACP) => 3-Oxohexadecanoyl-[acyl-carrier protein] + acyl carrier protein + CO2  (cytosol)
   Genes: IS99_RS16375 and IS99_RS16380

118. 3-oxoacyl-[acyl-carrier-protein] reductase (n-C16:0) (3OAR160), EC 1.1.1.100
   3-Oxohexadecanoyl-[acyl-carrier protein] + H+ + NADPH <=> R-3-hydroxypalmitoyl-[acyl-carrier protein] + NADP+  (cytosol)
   Genes: IS99_RS18140

119. 3-hydroxyacyl-[acyl-carrier-protein] dehydratase (n-C16:0) (3HAD160), EC 4.2.1.59
   R-3-hydroxypalmitoyl-[acyl-carrier protein] => H2O + trans-Hexadec-2-enoyl-[acyl-carrier protein]  (cytosol)

120. enoyl-[acyl-carrier-protein] reductase (NADH) (n-C16:0) (EAR160x), EC 1.3.1.9
   H+ + NADH + trans-Hexadec-2-enoyl-[acyl-carrier protein] => NAD+ + Palmitoyl-ACP (n-C16:0ACP)  (cytosol)
   Genes: IS99_RS16245

121. 3-oxoacyl-[acyl-carrier-protein] synthase (n-C18:0) (3OAS180), EC 2.3.1.41
   H+ + Malonyl-[acyl-carrier protein] + Palmitoyl-ACP (n-C16:0ACP) => 3-Oxooctadecanoyl-[acyl-carrier protein] + acyl carrier protein + CO2  (cytosol)
   Genes: IS99_RS16375 and IS99_RS16380

122. 3-oxoacyl-[acyl-carrier-protein] reductase (n-C18:0) (3OAR180), EC 1.1.1.100
   3-Oxooctadecanoyl-[acyl-carrier protein] + H+ + NADPH <=> (R)-3-Hydroxyoctadecanoyl-[acyl-carrier protein] + NADP+  (cytosol)
   Genes: IS99_RS18140

123. 3-hydroxyacyl-[acyl-carrier-protein] dehydratase (n-C18:0) (3HAD180), EC 4.2.1.59
   (R)-3-Hydroxyoctadecanoyl-[acyl-carrier protein] => H2O + trans-octadec-2-enoyl-[acyl-carrier protein]  (cytosol)

124. enoyl-[acyl-carrier-protein] reductase (NADH) (n-C18:0) (EAR180x), EC 1.3.1.9
   H+ + NADH + trans-octadec-2-enoyl-[acyl-carrier protein] => NAD+ + Octadecanoyl-ACP (n-C18:0ACP)  (cytosol)
   Genes: IS99_RS16245

Genes: IS99_RS18140, IS99_RS16375, IS99_RS16380, IS99_RS11955, IS99_RS07315, IS99_RS16245, IS99_RS07030, IS99_RS07300, IS99_RS16985, IS99_RS07020, IS99_RS12275